# Cardiolipin Biosynthesis CL(i-13:0/a-21:0/i-17:0/i-13:0) (SMP0056439, PW057357)

Organism: Homo sapiens
Category: Disease

## Description
Cardiolipin (CL) is an important component of the inner mitochondrial membrane where it constitutes about 20% of the total lipid composition. It is essential for the optimal function of numerous enzymes that are involved in mitochondrial energy metabolism. (Wikipedia) Cardiolipin biosynthesis occurs mainly in the mitochondria, but there also exists an alternative synthesis route for CDP-diacylglycerol that takes place in the endoplasmic reticulum. This second route may supplement this pathway. All membrane-localized enzymes are coloured dark green in the image. First, dihydroxyacetone phosphate (or glycerone phosphate) from glycolysis is used by the cytosolic enzyme glycerol-3-phosphate dehydrogenase [NAD(+)] to synthesize sn-glycerol 3-phosphate. Second, the mitochondrial outer membrane enzyme glycerol-3-phosphate acyltransferase esterifies an acyl-group to the sn-1 position of sn-glycerol 3-phosphate to form 1-acyl-sn-glycerol 3-phosphate (lysophosphatidic acid or LPA). Third, the enzyme 1-acyl-sn-glycerol-3-phosphate acyltransferase converts LPA into phosphatidic acid (PA or 1,2-diacyl-sn-glycerol 3-phosphate) by esterifying an acyl-group to the sn-2 position of the glycerol backbone. PA is then transferred to the inner mitochondrial membrane to continue cardiolipin synthesis. Fourth, magnesium-dependent phosphatidate cytidylyltransferase catalyzes the conversion of PA into CDP-diacylglycerol. Fifth, CDP-diacylglycerol--glycerol-3-phosphate 3-phosphatidyltransferase synthesizes phosphatidylglycerophosphate (PGP). Sixth, phosphatidylglycerophosphatase and protein-tyrosine phosphatase dephosphorylates PGP to form phosphatidylglycerol (PG). Last, cardiolipin synthase catalyzes the synthesis of cardiolipin by transferring a phosphatidyl group from a second CDP-diacylglycerol to PG. It requires a divalent metal cation cofactor. Newly synthesized cardiolipins undergo remodeling, a process carried out by the enzyme tafazzin. A mutated tafazzin gene disrupts this post-synthetic remodeling and causes Barth syndrome (BTHS), an X-linked human disease (PMID: 16973164). BTHS patients seem to lack acyl specificity and consequently, many potential cardiolipin species can exist (PMID: 16226238).

## Steps
1. NADH + Dihydroxyacetone phosphate + Hydrogen Ion => NAD + Glycerol 3-phosphate; enzyme: Glycerol-3-phosphate dehydrogenase [NAD(+)], cytoplasmic (GPD1)
2. Isotridecanoyl-CoA + Glycerol 3-phosphate => Coenzyme A + LPA(i-13:0/0:0); enzyme: Glycerol-3-phosphate acyltransferase 1, mitochondrial (GPAM)
3. LPA(i-13:0/0:0) + Anteisoheneicosanoyl-CoA => Coenzyme A + PA(i-13:0/a-21:0); enzyme: 1-acyl-sn-glycerol-3-phosphate acyltransferase epsilon (AGPAT5)
4. Cytidine triphosphate + PA(i-13:0/a-21:0) => Pyrophosphate + CDP-DG(i-13:0/a-21:0); enzyme: Phosphatidate cytidylyltransferase 2 (CDS2); EC 2.7.7.41
5. CDP-DG(i-13:0/a-21:0) + Glycerol 3-phosphate => Cytidine monophosphate + PGP(i-13:0/a-21:0); enzyme: CDP-diacylglycerol--glycerol-3-phosphate 3-phosphatidyltransferase, mitochondrial (PGS1); EC 2.7.8.5
6. PGP(i-13:0/a-21:0) + Water => PG(i-13:0/a-21:0) + Phosphate; enzyme: Phosphatidylglycerophosphatase and protein-tyrosine phosphatase 1 (PTPMT1)
7. PG(i-13:0/a-21:0) + CDP-DG(i-17:0/i-13:0) => Cytidine monophosphate + CL(i-13:0/a-21:0/i-17:0/i-13:0); enzyme: Cardiolipin synthase (CRLS1)

## Linked pathways
Glycolysis via Dihydroxyacetone phosphate

## Proteins
Phosphatidate cytidylyltransferase 2 (CDS2, O95674); Cardiolipin synthase (CRLS1, Q9UJA2); CDP-diacylglycerol--glycerol-3-phosphate 3-phosphatidyltransferase, mitochondrial (PGS1, Q32NB8); Glycerol-3-phosphate acyltransferase 1, mitochondrial (GPAM, Q9HCL2); Glycerol-3-phosphate dehydrogenase [NAD(+)], cytoplasmic (GPD1, P21695); Phosphatidylglycerophosphatase and protein-tyrosine phosphatase 1 (PTPMT1, Q8WUK0); 1-acyl-sn-glycerol-3-phosphate acyltransferase epsilon (AGPAT5, Q9NUQ2)

## Metabolites
Anteisoheneicosanoyl-CoA; CDP-DG(i-13:0/a-21:0); CDP-DG(i-17:0/i-13:0); CL(i-13:0/a-21:0/i-17:0/i-13:0); Coenzyme A; Cytidine monophosphate; Cytidine triphosphate; Dihydroxyacetone phosphate; Glycerol 3-phosphate; Hydrogen Ion; Isotridecanoyl-CoA; LPA(i-13:0/0:0); NAD; NADH; PA(i-13:0/a-21:0); PG(i-13:0/a-21:0); PGP(i-13:0/a-21:0); Phosphate; Pyrophosphate; Water

## References
PMID 16678169, PMID 21173190, PMID 22409430, PMID 18238778, PMID 16460752, PMID 24549054, PMID 7772607, PMID 14702039, PMID 17974005